One subsystem of 1358410.3 (emmamglass/PATHGENN), a genome-scale metabolic model of Campylobacter coli 15-537360: 18 reactions and 17 genes.
The model file names no subsystems; reactions are grouped by the subsystem or pathway that their identifiers have in BiGG, VMH, KEGG or MetaCyc, so a group may be only a fragment of its pathway.
Identifiers like ccq:N149_0703 are KEGG genes, often of other species, which seem to stand in for this genome's matching genes.

reaction | equation | compartment | EC | gene rule | PMID
Tyrosine Transaminase | L-Tyrosine + 2-Oxoglutarate ⇌ p-hydroxyphenylpyruvate + L-Glutamate | cytosol | 2.6.1.1, 2.6.1.5, 2.6.1.57 | ccq:N149_0703 or ccc:G157_07065 | -
R08774 | 2-Polyprenyl-6-methoxy-1,4-benzoquinone + S-Adenosyl-L-methionine ⇌ 2-Polyprenyl-3-methyl-6-methoxy-1,4-benzoquinone + S-Adenosyl-homocysteine + H+ | cytosol | 2.1.1.201 | ccc:G157_07025 or sted:SPTER_03210 or tos:Theos_1987 | -
S-Adenosyl-L-Methione:Demethylmenaquinone Methyltransferase | 2dmmq7 + S-Adenosyl-L-methionine ⇌ S-Adenosyl-homocysteine + H+ + mql7 | cytosol | 2.1.1.163 | ccc:G157_07025 or sted:SPTER_03210 or tos:Theos_1987 | -
S-adenosyl-L-methione:demethylmenaquinol methyltransferase | Demethylmenaquinol + S-Adenosyl-L-methionine ⇌ S-Adenosyl-homocysteine + H+ + Menaquinol | cytosol | 2.1.1.163 | ccc:G157_07025 or sted:SPTER_03210 or tos:Theos_1987 | -
R05614 | 2-Octaprenyl-3-methyl-5-hydroxy-6-methoxy-1,4-benzoquinone + S-Adenosyl-L-methionine ⇌ Ubiquinone-8 + S-Adenosyl-homocysteine + 3 H+ | cytosol | 2.1.1.64 | csf:CSUB8523_0044 or dno:DNO_0538 or cij:WG74_04900 | -
S-Adenosyl-L-Methionine:3-(All-Trans-Octaprenyl)Benzene-1,2-Diol 2-O-Methyltransferase | 2-Octaprenyl-6-hydroxyphenol + S-Adenosyl-L-methionine ⇌ 2-Octaprenyl-6-methoxyphenol + S-Adenosyl-homocysteine + H+ | cytosol | 2.1.1.222 | csf:CSUB8523_0044 or dno:DNO_0538 or cij:WG74_04900 | -
S-Adenosyl-L-Methionine:3-Polyprenylcatechol 1-O-Methyltransferase; | 3-Polyprenylcatechol + S-Adenosyl-L-methionine ⇌ 2-Polyprenyl-6-methoxyphenol + S-Adenosyl-homocysteine + H+ | cytosol | 2.1.1.-, 2.1.1.222 | csf:CSUB8523_0044 or dno:DNO_0538 or cij:WG74_04900 | -
R08781 | 2-Polyprenyl-3-methyl-5-hydroxy-6-methoxy-1,4-benzoquinone + S-Adenosyl-L-methionine ⇌ Q + S-Adenosyl-homocysteine | cytosol | 2.1.1.114, 2.1.1.64 | csf:CSUB8523_0044 or dno:DNO_0538 or cij:WG74_04900 | -
Nadh:Menaquinone Oxidoreductase | mql7 + NADH + H+ ⇌ Menaquinol + NAD | cytosol | 1.6.5.2 | bcz:BCE33L3128 or asip:AQUSIP_23710 | -
rxn03397_c | 2-Octaprenyl-6-methoxy-1,4-benzoquinone + S-Adenosyl-L-methionine → 2-Octaprenyl-3-methyl-6-methoxy-1,4-benzoquinone + S-Adenosyl-homocysteine + H+ | cytosol | 2.1.1.201 | ccc:G157_07025 or sted:SPTER_03210 or tos:Theos_1987 | -
rxn04674 | Demethylphylloquinone + S-Adenosyl-L-methionine → Vitamin K1 + S-Adenosyl-homocysteine + H+ | cytosol | 2.1.1.163 | ccc:G157_07025 or sted:SPTER_03210 or tos:Theos_1987 | -
R08588 | Dehypoxanthine futalosine → Cyclic de-hypoxanthine futalosine + 2 H+ | cytosol | 1.21.-.- | tmai:FVE67_02820 or ccq:N149_0459 | -
4-hydroxy-3-polyprenylbenzoate carboxy-lyase | 2-Polyprenylphenol + CO2 ⇌ 4-Hydroxy-3-polyprenylbenzoate + H+ | cytosol | 4.1.1.- | ccc:G157_05080 or ccq:N149_0535 | -
Polyisopentenylpyrolinate:4-hydroxybenzoate nonaprenyltransferase | Polyprenyl diphosphate + 4-Hydroxybenzoate ⇌ PPi + H+ + 4-Hydroxy-3-polyprenylbenzoate | cytosol | 2.5.1.-, 2.5.1.39 | ccq:N149_1545 | -
RXN-2562 | delta-Tocopherol + S-Adenosyl-L-methionine → beta-Tocopherol + S-Adenosyl-homocysteine + H+ | cytosol | 2.1.1.95 | enn:FRE64_10070 | -
S-adenosyl-L-methionine:gamma-tocopherol 5-O-methyltransferase | gamma-Tocopherol + S-Adenosyl-L-methionine → Vitamin E + S-Adenosyl-homocysteine + H+ | cytosol | 2.1.1.95 | enn:FRE64_10070 | -
4-Hydroxybenzoyl-CoA hydrolase | 4-Hydroxybenzoyl-CoA + H2O → CoA + H+ + 4-Hydroxybenzoate | cytosol | 3.1.2.23 | ebh:BSEPE_1076 | -
All-Trans-Octaprenyl-Diphosphate:4-Hydroxybenzoate 3-Octaprenyltransferase | 4-Hydroxybenzoate + Farnesylfarnesylgeraniol → 3-Octaprenyl-4-hydroxybenzoate + PPi + H+ | cytosol | 2.5.1.-, 2.5.1.39 | ccq:N149_1545 | -

Subsystem: Ubiquinone and other terpenoid-quinone biosynthesis